AGORA2 Acinetobacter pittii ANC 4050: NAD metabolism
Organism: Acinetobacter pittii ANC 4050
21 reactions and 27 genes.

reaction | equation | compartment | EC | gene rule | PMID
L-aspartate oxidase | L-aspartate + H2O + O2 => Hydrogen peroxide + Ammonium + Oxaloacetate | cytosol | 1.4.3.16 | WP_025470253.1 or F931_RS04695 | -
L-aspartate oxidase | L-aspartate + Fumarate => H+ + Iminoaspartate + Succinate | cytosol | 1.4.3.16 | - | -
quinolinate synthase | Dihydroxyacetone phosphate + Iminoaspartate => 2 H2O + phosphate + quinolinate(2-) | cytosol | 4.1.99.- | 1217691.3.2191.peg | -
Nicotinate-Nucleotide Diphosphorylase (Carboxylating) | 2 H+ + 5-Phospho-alpha-D-ribose 1-diphosphate + quinolinate(2-) => CO2 + Nicotinate D-ribonucleotide + Diphosphate | cytosol | 2.4.2.19 | 1217691.3.2750.peg | -
Nicotinate-Nucleotide Adenylyltransferase | ATP + H+ + Nicotinate D-ribonucleotide => Deamino-NAD+ + Diphosphate | cytosol | 2.7.7.1, 2.7.7.18 | 1217691.3.114_6.peg | -
NAD synthase (nh3) | ATP + Deamino-NAD+ + Ammonium => AMP + H+ + NAD+ + Diphosphate | cytosol | 6.3.1.5, 6.3.5.1 | 1217691.3.2050.peg | -
NAD Synthase (Glutamine-Hydrolysing) | ATP + Deamino-NAD+ + L-glutamine + H2O => AMP + L-glutamate + H+ + NAD+ + Diphosphate | cytosol | 6.3.5.1 | F931_RS14225 or WP_016140263.1 | -
Nicotinate-nucleotide dimethylbenzimidazole phosphoribosyltransferase | 5,6-Dimethylbenzimidazole + Nicotinate D-ribonucleotide => N1-(5-Phospho-alpha-D-ribosyl)-5,6-dimethylbenzimidazole + H+ + Nicotinate | cytosol | 2.4.2.21 | WP_016141140.1 or F931_RS09365 | -
NAPRTase | H+ + Nicotinate + 5-Phospho-alpha-D-ribose 1-diphosphate => Nicotinate D-ribonucleotide + Diphosphate | cytosol | 2.4.2.11 | WP_016142712.1 or F931_RS18620 or WP_016140975.1 | -
Nicotinate D-Ribonucleotide Phosphohydrolase | H2O + Nicotinate D-ribonucleotide => Nicotinate D-ribonucleoside + phosphate | cytosol | 3.1.3.-, 3.1.3.5 | F931_RS08870 | -
nucleotide phosphatase | H+ + Nicotinate + alpha-D-Ribose 1-phosphate <=> Nicotinate D-ribonucleoside + phosphate | cytosol | 2.4.2.1 | F931_RS18460 | -
L-aspartate oxidase | L-aspartate + O2 => Hydrogen peroxide + H+ + Iminoaspartate | cytosol | 1.4.3.16 | 1217691.3.134.peg | -
NAD Kinase | ATP + NAD+ => ADP + H+ + NADP+ | cytosol | 2.7.1.23 | F931_RS05845 | -
NAD kinase (dTTP) | dTTP + NAD+ => dTDP + H+ + NADP+ | cytosol | 2.7.1.23 | F931_RS05845 | -
NADP phosphatase | H2O + NADP+ => NAD+ + phosphate | cytosol | 3.1.3.-, 3.1.3.1, 3.1.3.2 | WP_016142054.1 | -
NAD(P) transhydrogenase (B-specific) | NAD+ + NADPH <=> NADH + NADP+ | cytosol | 1.6.1.1 | F931_RS05625 or (F931_RS15410 or F931_RS15415) or F931_RS15405 | -
nicotinamide-nucleotide adenylyltransferase | ATP + H+ + NMN => NAD+ + Diphosphate | cytosol | 2.7.7.1, 2.7.7.18 | F931_RS04595 | -
NMN phosphatase | ADP + H+ + NMN => ATP + N-Ribosylnicotinamide | cytosol | 3.1.3.2 | F931_RS17930 | -
Purine-Nucleoside Phosphorylase | phosphate + N-Ribosylnicotinamide <=> H+ + Nicotinamide + alpha-D-Ribose 1-phosphate | cytosol | 2.4.2.-, 2.4.2.1 | F931_RS18460 | -
Nicotinamide Ribotide (NMN) Synthetase | H+ + Nicotinamide + 5-Phospho-alpha-D-ribose 1-diphosphate => NMN + Diphosphate | cytosol | 2.4.2.12 | F931_RS08515 | -
nicotinamidase | H2O + Nicotinamide => Nicotinate + Ammonium | cytosol | 3.5.1.19 | WP_016142681.1 or F931_RS18450 | -

Genes: WP_025470253.1, F931_RS04695, 1217691.3.134.peg, F931_RS05845, WP_016142054.1, 1217691.3.2050.peg, F931_RS14225, WP_016140263.1, WP_016142712.1, F931_RS18620, WP_016140975.1, F931_RS04595, F931_RS17930, F931_RS08515, WP_016142681.1, F931_RS18450, 1217691.3.114_6.peg, WP_016141140.1, F931_RS09365, 1217691.3.2750.peg, F931_RS18460, F931_RS08870, 1217691.3.2191.peg, F931_RS05625, F931_RS15410, F931_RS15415, F931_RS15405